A KEGG organism pathway
Organism: Francisella tularensis subsp. holarctica F92 (Prokaryotes > Bacteria > other Gammaproteobacteria > Francisella)
Genes are placed on KEGG's reference pathway by orthology. The organism may not use every step.
Only part of this genome's gene assignments is listed here.

Reactions
  [Dihydrolipoyllysine-residue succinyltransferase] S-glutaryldihydrolipoyllysine => Glutaryl-CoA. Glutaryl-CoA + Enzyme N6-(dihydrolipoyl)lysine <=> CoA + [Dihydrolipoyllysine-residue succinyltransferase] S-glutaryldihydrolipoyllysine (R02571, EC 2.3.1.61). Catalysed by 2-oxoglutarate dehydrogenase E2 component (dihydrolipoamide succinyltransferase): F92_09880.
  Enzyme N6-(dihydrolipoyl)lysine => Enzyme N6-(lipoyl)lysine. Enzyme N6-(dihydrolipoyl)lysine + NAD+ <=> Enzyme N6-(lipoyl)lysine + NADH + H+ (R07618, EC 1.8.1.4). Catalysed by dihydrolipoyl dehydrogenase: F92_01675.
  L-Lysine => Cadaverine. L-Lysine <=> Cadaverine + CO2 (R00462, EC 4.1.1.18). Catalysed by lysine decarboxylase: F92_02580.
  4-Trimethylammoniobutanal => 4-Trimethylammoniobutanoate. 4-Trimethylammoniobutanal + NAD+ + H2O <=> 4-Trimethylammoniobutanoate + NADH + H+ (R03283, EC 1.2.1.3). Catalysed by aldehyde dehydrogenase (NAD+): F92_05580.

This pathway is Lysine degradation - Francisella tularensis subsp. holarctica F92.
KEGG pathway fts00310
Class: Metabolism > Amino acid metabolism
